Transport, mitochondrion to mitochondrial membrane in Yarrowia lipolytica CLIB122
Subsystem of BOFsensitivity_Yl (jdtibochab/sensitivityAnalysis), a genome-scale metabolic model of Yarrowia lipolytica CLIB122. It holds 6 reactions.

1. H+ transport, mitochondrion-mitochondrial membrane (3957)
   H+ [mitochondrion] <=> H+ [compartment p]

2. glycerol 3-phosphate transport, mitochondrion-mitochondrial membrane (3958)
   Glycerol 3-phosphate [mitochondrion] <=> Glycerol 3-phosphate [compartment p]

3. CMP transport, mitochondrion-mitochondrial membrane (3959)
   CMP [mitochondrion] <=> CMP [compartment p]

4. CTP transport, mitochondrion-mitochondrial membrane (3960)
   CTP [mitochondrion] <=> CTP [compartment p]

5. phosphate transport, mitochondrion-mitochondrial membrane (3961)
   Phosphate [mitochondrion] <=> Phosphate [compartment p]

6. diphosphate transport, mitochondrion-mitochondrial membrane (3962)
   Diphosphate [mitochondrion] <=> Diphosphate [compartment p]